Cell wall biosynthesis in Actinomyces graevenitzii C83
Subsystem of AGORA 1.03 Actinomyces graevenitzii C83, a genome-scale metabolic model of Actinomyces graevenitzii C83. It holds 44 reactions and 24 genes.

- CMP + 2 H+ + Plasmenylethanolamine <=> 1-Alkenyl-2-acylglycerol + CDP-ethanolamine(1-) in the cytosol. R07384, encoded by g.26676.CDS.728.
- Ethanolamine => acetaldehyde + Ammonium in the cytosol. Ethanolamine ammonia-lyase (EC 4.3.1.7), encoded by g.26676.CDS.1767.
- Acetyl-CoA + D-Glucosamine 1-phosphate => N-Acetyl-D-glucosamine 1-phosphate + CoA + H+ in the cytosol. glucosamine-1-phosphate N-acetyltransferase (EC 2.3.1.157, 2.3.1.4), encoded by 435830.3.peg.1706 or 435830.3.peg.825.
- ATP + Ammonium + Undecaprenyl-diphospho-N-acetylmuramoyl-(N-acetylglucosamine)-L-alanyl-D-glutamyl-L-lysyl-D-alanyl-D-alanine => ADP + H+ + phosphate + Undecaprenyl-diphospho-N-acetylmuramoyl-(N-acetylglucosamine)-L-alanyl-D-glutaminyl-L-lysyl-D-alanyl-D-alanine in the cytosol. glutamine synthetase (uaaAgld) (EC 6.3.1.2), encoded by g.26676.CDS.63 or g.26676.CDS.474 or g.26676.CDS.382.
- D-Glucosamine 1-phosphate <=> D-Glucosamine 6-phosphate in the cytosol. phosphoglucosamine mutase (EC 5.4.2.10), encoded by 435830.3.peg.1518.
- Prenol-45n teichoic acid + 45 UDPglucose <=> 45 H+ + Prenol-45n teichoic acid-glucose substituted + 45 UDP in the cytosol. Polyglycerol-phosphate alpha-glucosyltransferase, encoded by g.26676.CDS.277.
- Peptidoglycan polymer (n-1 subunits) + Prenol-45n teichoic acid-glucose substituted <=> glycerol teichoic acid (n=45), linked, glucose substituted + Undecaprenyl phosphate in the cytosol. Teichoic acid glucose substituted export, encoded by g.26676.CDS.692 and unknown gene.
- UDP-N-acetyl-alpha-D-glucosamine(2-) + Undecaprenyl phosphate => UMP + Undecaprenyl diphospho N-acetyl-glucosamine in the cytosol. UDP-N-acetylglucosamine:undecaprenylphosphate N-acetylglucosamine -1-phosphate transferase, encoded by g.26676.CDS.1485.
- UDP-N-acetylmuramoyl-L-alanyl-gamma-D-glutamyl-L-lysyl-D-alanyl-D-alanine + Undecaprenyl phosphate => Undecaprenyl-diphospho-N-acetylmuramoyl-L-alanyl-gamma-D-glutamyl-L-lysyl-D-alanyl-D-alanine + UMP in the cytosol. phospho-N-acetylmuramoyl-pentapeptide-transferase (gamma-glutamate) (EC 2.7.8.13), encoded by g.26676.CDS.728.
- Undecaprenyl-diphospho-N-acetylmuramoyl-L-alanyl-gamma-D-glutamyl-L-lysyl-D-alanyl-D-alanine + UDP-N-acetyl-alpha-D-glucosamine(2-) => H+ + Undecaprenyl-diphospho-N-acetylmuramoyl-(N-acetylglucosamine)-L-alanyl-gamma-D-glutamyl-L-lysyl-D-alanyl-D-alanine + UDP in the cytosol. UDP-N-acetylglucosamine-N-acetylmuramyl-(pentapeptide)pyrophosphoryl-undecaprenol N-acetylglucosamine transferase (EC 2.4.1.227), encoded by g.26676.CDS.678.
- ATP + Ammonium + Undecaprenyl-diphospho-N-acetylmuramoyl-(N-acetylglucosamine)-L-alanyl-gamma-D-glutamyl-L-lysyl-D-alanyl-D-alanine => ADP + H+ + phosphate + Undecaprenyl-diphospho-N-acetylmuramoyl-(N-acetylglucosamine)-L-alanyl-D-isoglutaminyl-L-lysyl-D-alanyl-D-alanine in the cytosol. glutamine synthetase (uaaGgla) (EC 6.3.1.2, 6.3.5.-), encoded by g.26676.CDS.63 or g.26676.CDS.474 or g.26676.CDS.382.
- Undecaprenyl phosphate + UDP-N-acetylmuramoyl-L-alanyl-D-glutamyl-meso-2,6-diaminopimeloyl-D-alanyl-D-alanine => Undecaprenyl-diphospho-N-acetylmuramoyl-L-alanyl-D-glutamyl-meso-2,6-diaminopimeloyl-D-alanyl-D-alanine + UMP in the cytosol. phospho-N-acetylmuramoyl-pentapeptide-transferase (meso-2,6-diaminopimelate) (EC 2.7.8.13), encoded by g.26676.CDS.728.
- UDP-N-acetyl-alpha-D-glucosamine(2-) + Undecaprenyl-diphospho-N-acetylmuramoyl-L-alanyl-D-glutamyl-meso-2,6-diaminopimeloyl-D-alanyl-D-alanine => H+ + Undecaprenyl-diphospho-N-acetylmuramoyl-(N-acetylglucosamine)-L-ala-D-glu-meso-2,6-diaminopimeloyl-D-ala-D-ala + UDP in the cytosol. UDP-N-acetylglucosamine-N-acetylmuramyl-(pentapeptide)pyrophosphoryl-undecaprenol N-acetylglucosamine transferase (EC 2.4.1.227), encoded by g.26676.CDS.678.
- ATP + Ammonium + Undecaprenyl-diphospho-N-acetylmuramoyl-(N-acetylglucosamine)-L-ala-D-glu-meso-2,6-diaminopimeloyl-D-ala-D-ala => ADP + H+ + phosphate + Undecaprenyl-diphospho-N-acetylmuramoyl-(N-acetylglucosamine)-L-alanyl-D-glutaminyl-meso-2,6-diaminopimeloyl-D-alanyl-D-alanine in the cytosol. glutamine synthetase (uaagmda) (EC 6.3.1.2), encoded by g.26676.CDS.382 or g.26676.CDS.63 or g.26676.CDS.474.
- Peptidoglycan polymer (n-1 subunits) + H+ + Undecaprenyl-diphospho-N-acetylmuramoyl-(N-acetylglucosamine)-L-ala-D-glu-meso-2,6-diaminopimeloyl-D-ala-D-ala => Peptidoglycan polymer (n subunits) + CO2 + Undecaprenyl diphosphate in the cytosol. Peptidoglycan subunit synthesis, encoded by g.26676.CDS.1293 or g.26676.CDS.1092.
- H2O + Undecaprenyl diphosphate => H+ + phosphate + Undecaprenyl phosphate in the cytosol. undecaprenyl-diphosphatase, encoded by g.26676.CDS.797.
- Peptidoglycan polymer (n-1 subunits) + Prenol-45n teichoic acid-alanine substituted <=> glycerol teichoic acid (n=45), linked, D-ala substituted + Undecaprenyl phosphate in the cytosol. Teichoic acid D-alanine substituted export, encoded by g.26676.CDS.692 and unknown gene.
- Peptidoglycan polymer (n-1 subunits) + Prenol-45n teichoic acid <=> glycerol teichoic acid (n=45), linked, unsubstituted + Undecaprenyl phosphate in the cytosol. Teichoic acid unsubstituted export, encoded by g.26676.CDS.692 and unknown gene.
- dTDP-4-dehydro-6-deoxy-alpha-D-glucose(2-) => dTDP-4-dehydro-6-deoxy-L-mannose(2-) in the cytosol. DTDP-4-Dehydrorhamnose 3, 5-Epimerase (EC 5.1.3.13), encoded by g.26676.CDS.459.
- Myristoyllipoteichoic acid (n=24), linked, unsubstituted + 24 UDPglucose <=> 24 H+ + Myristoyllipoteichoic acid (n=24), linked, glucose substituted + 24 UDP in the cytosol. Myristoyl-lipoteichoic acid synthesis n=24 linked glucose substituted, encoded by g.26676.CDS.277.
- Palmitoyllipoteichoic acid (n=24), linked, unsubstituted + 24 UDPglucose <=> 24 H+ + Palmitoyllipoteichoic acid (n=24), linked, glucose substituted + 24 UDP in the cytosol. Palmitoyl-lipoteichoic acid synthesis n=24 linked glucose substituted, encoded by g.26676.CDS.277.
- Stearoyllipoteichoic acid (n=24), linked, unsubstituted + 24 UDPglucose <=> 24 H+ + Stearoyllipoteichoic acid (n=24), linked, glucose substituted + 24 UDP in the cytosol. Stearoyl-lipoteichoic acsd synthesis n=24 linked glucose substituted, encoded by g.26676.CDS.277.
- Anteisopentadecanoyllipoteichoic acid (n=24), linked, unsubstituted + 24 UDPglucose <=> Anteisopentadecanoyllipoteichoic acid (n=24), linked, glucose substituted + 24 H+ + 24 UDP in the cytosol. Anteisopentadecanoyl-lipoteichoic acid synthesis n=24 linked glucose substituted, encoded by g.26676.CDS.277.
- Anteisoheptadecanoyllipoteichoic acid (n=24), linked, unsubstituted + 24 UDPglucose <=> Anteisoheptadecanoyllipoteichoic acid (n=24), linked, glucose substituted + 24 H+ + 24 UDP in the cytosol. Anteisoheptadecanoyl-lipoteichoic acid synthesis n=24 linked glucose substituted, encoded by g.26676.CDS.277.
- Isotetradecanoyllipoteichoic acid (n=24), linked, unsubstituted + 24 UDPglucose <=> 24 H+ + Isotetradecanoyllipoteichoic acid (n=24), linked, glucose substituted + 24 UDP in the cytosol. Isotetradecanoyl-lipoteichoic acid synthesis n=24 linked glucose substituted, encoded by g.26676.CDS.277.
- Isopentadecanoyllipoteichoic acid (n=24), linked, unsubstituted + 24 UDPglucose <=> 24 H+ + Isopentadecanoyllipoteichoic acid (n=24), linked, glucose substituted + 24 UDP in the cytosol. Isopentadecanoyl-lipoteichoic acid synthesis n=24 linked glucose substituted, encoded by g.26676.CDS.277.
- Isohexadecanoyllipoteichoic acid (n=24), linked, unsubstituted + 24 UDPglucose <=> 24 H+ + Isohexadecanoyllipoteichoic acid (n=24), linked, glucose substituted + 24 UDP in the cytosol. Isohexadecanoyl-lipoteichoic acid synthesis n=24 linked glucose substituted, encoded by g.26676.CDS.277.
- Isoheptadecanoyllipoteichoic acid (n=24), linked, unsubstituted + 24 UDPglucose <=> 24 H+ + Isoheptadecanoyllipoteichoic acid (n=24), linked, glucose substituted + 24 UDP in the cytosol. Isoheptadecanoyl-lipoteichoic acid synthesis n=24 linked glucose substituted, encoded by g.26676.CDS.277.
- Myristoyllipoteichoic acid (n=24), linked, unsubstituted + 24 UDP-N-acetyl-alpha-D-glucosamine(2-) <=> 24 H+ + Myristoyllipoteichoic acid (n=24), linked, N-acetyl-D-glucosamine + 24 UDP in the cytosol. myristoyl-lipoteichoic acid synthesis (n=24), linked, N-acetylglucosamine substituted, encoded by g.26676.CDS.1485.
- Palmitoyllipoteichoic acid (n=24), linked, unsubstituted + 24 UDP-N-acetyl-alpha-D-glucosamine(2-) <=> 24 H+ + Palmitoyllipoteichoic acid (n=24), linked, N-acetyl-D-glucosamine + 24 UDP in the cytosol. palmitoyl-lipoteichoic acid synthesis (n=24), linked, N-acetylglucosamine substituted, encoded by g.26676.CDS.1485.
- Stearoyllipoteichoic acid (n=24), linked, unsubstituted + 24 UDP-N-acetyl-alpha-D-glucosamine(2-) <=> 24 H+ + Stearoyllipoteichoic acid (n=24), linked, N-acetyl-D-glucosamine + 24 UDP in the cytosol. stearoyl-lipoteichoic acid synthesis (n=24), linked, N-acetylglucosamine substituted, encoded by g.26676.CDS.1485.
- Anteisopentadecanoyllipoteichoic acid (n=24), linked, unsubstituted + 24 UDP-N-acetyl-alpha-D-glucosamine(2-) <=> Anteisopentadecanoyllipoteichoic acid (n=24), linked, N-acetyl-D-glucosamine + 24 H+ + 24 UDP in the cytosol. anteisopentadecanoyl-lipoteichoic acid synthesis (n=24), linked, N-acetylglucosamine substituted, encoded by g.26676.CDS.1485.
- Anteisoheptadecanoyllipoteichoic acid (n=24), linked, unsubstituted + 24 UDP-N-acetyl-alpha-D-glucosamine(2-) <=> Anteisoheptadecanoyllipoteichoic acid (n=24), linked, N-acetyl-D-glucosamine + 24 H+ + 24 UDP in the cytosol. anteisoheptadecanoyl-lipoteichoic acid synthesis (n=24), linked, N-acetylglucosamine substituted, encoded by g.26676.CDS.1485.
- Isotetradecanoyllipoteichoic acid (n=24), linked, unsubstituted + 24 UDP-N-acetyl-alpha-D-glucosamine(2-) <=> 24 H+ + Isotetradecanoyllipoteichoic acid (n=24), linked, N-acetyl-D-glucosamine + 24 UDP in the cytosol. isotetradecanoyl-lipoteichoic acid synthesis (n=24), linked, N-acetylglucosamine substituted, encoded by g.26676.CDS.1485.
- Isopentadecanoyllipoteichoic acid (n=24), linked, unsubstituted + 24 UDP-N-acetyl-alpha-D-glucosamine(2-) <=> 24 H+ + Isopentadecanoyllipoteichoic acid (n=24), linked, N-acetyl-D-glucosamine + 24 UDP in the cytosol. isopentadecanoyl-lipoteichoic acid synthesis (n=24), linked, N-acetylglucosamine substituted, encoded by g.26676.CDS.1485.
- Isohexadecanoyllipoteichoic acid (n=24), linked, unsubstituted + 24 UDP-N-acetyl-alpha-D-glucosamine(2-) <=> 24 H+ + Isohexadecanoyllipoteichoic acid (n=24), linked, N-acetyl-D-glucosamine + 24 UDP in the cytosol. isohexadecanoyl-lipoteichoic acid synthesis (n=24), linked, N-acetylglucosamine substituted, encoded by g.26676.CDS.1485.
- Isoheptadecanoyllipoteichoic acid (n=24), linked, unsubstituted + 24 UDP-N-acetyl-alpha-D-glucosamine(2-) <=> 24 H+ + Isoheptadecanoyllipoteichoic acid (n=24), linked, N-acetyl-D-glucosamine + 24 UDP in the cytosol. isoheptadecanoyl-lipoteichoic acid synthesis (n=24), linked, N-acetylglucosamine substituted, encoded by g.26676.CDS.1485.
- H+ + NADPH + UDP-N-acetyl-3-O-(1-carboxyvinyl)-D-glucosamine => NADP+ + UDP-N-acetylmuramate in the cytosol. UDP-N-acetylenolpyruvoylglucosamine reductase (EC 1.3.1.98), encoded by g.26676.CDS.793.
- L-alanine + ATP + UDP-N-acetylmuramate => ADP + H+ + phosphate + UDP-N-acetylmuramoyl-L-alanine in the cytosol. UDP-N-acetylmuramoyl-L-alanine synthetase (EC 6.3.2.8), encoded by g.26676.CDS.856.
- ATP + D-Glutamate + UDP-N-acetylmuramoyl-L-alanine => ADP + H+ + phosphate + UDP-N-acetylmuramoyl-L-alanyl-D-glutamate in the cytosol. UDP-N-acetylmuramoyl-L-alanyl-D-glutamate synthetase (EC 6.3.2.9), encoded by g.26676.CDS.585.
- meso-2,6-Diaminoheptanedioate + ATP + UDP-N-acetylmuramoyl-L-alanyl-D-glutamate => ADP + H+ + phosphate + UDP-N-acetylmuramoyl-L-alanyl-D-gamma-glutamyl-meso-2,6-diaminopimelate in the cytosol. UDP-N-acetylmuramoyl-L-alanyl-D-glutamyl-meso-2,6-diaminopimelate synthetase (EC 6.3.2.13), encoded by g.26676.CDS.243.
- D-Alanyl-D-alanine + ATP + UDP-N-acetylmuramoyl-L-alanyl-D-gamma-glutamyl-meso-2,6-diaminopimelate => ADP + H+ + phosphate + UDP-N-acetylmuramoyl-L-alanyl-D-glutamyl-meso-2,6-diaminopimeloyl-D-alanyl-D-alanine in the cytosol. UDP-N-acetylmuramoyl-L-alanyl-D-glutamyl-meso-2,6-diaminopimeloyl-D-alanyl-D-alanine synthetase (EC 6.3.2.10), encoded by g.26676.CDS.163.
- Farnesyl diphosphate + 8 Isopentenyl diphosphate => 8 Diphosphate + Undecaprenyl diphosphate in the cytosol. Undecaprenyl diphosphate synthase (EC 2.5.1, 2.5.1.31, 2.5.1.), encoded by g.26676.CDS.512 or g.26676.CDS.736.
- 2-Octaprenyl-6-methoxy-1,4-benzoquinone + S-Adenosyl-L-methionine => 2-Octaprenyl-3-methyl-6-methoxy-1,4-benzoquinone + S-Adenosyl-L-homocysteine + H+ in the cytosol. URFGTT (EC 2.1.1.163, 2.1.1.201), encoded by g.26676.CDS.854.